One subsystem of AGORA 1.03 Anaerostipes sp. 3_2_56FAA, a genome-scale metabolic model of Anaerostipes sp. 3_2_56FAA: 25 reactions and 26 genes.

reaction | equation | compartment | EC | gene rule | PMID
(S)-2-methylbutanoyl-CoA:oxygen 2,3-oxidoreductase | 2 2-methylbutanoyl-CoA(4-) + O2 => 2 2-methylcrotonoyl-CoA(4-) + 2 H2O | cytosol | 1.3.99.2 | 665937.3.peg.1123 or (665937.3.peg.2020 and 665937.3.peg.2023 and 665937.3.peg.960) or 665937.3.peg.2427 or 665937.3.peg.841 or 665937.3.peg.915 | -
acyl-CoA dehydrogenase (Isobutiryl-CoA) | 2 isobutyryl-CoA(4-) + O2 => 2 2-Methylprop-2-enoyl-CoA + 2 H2O | cytosol | 1.3.99.2 | 665937.3.peg.1123 or (665937.3.peg.2020 and 665937.3.peg.2023 and 665937.3.peg.960) or 665937.3.peg.2427 or 665937.3.peg.841 or 665937.3.peg.915 | -
dihydroxy-acid dehydratase (2,3-dihydroxy-3-methylbutanoate) | (R)-2,3-Dihydroxy-3-methylbutanoate => 3-methyl-2-oxobutanoate + H2O | cytosol | 4.2.1.9 | 665937.3.peg.1005 and 665937.3.peg.641 | -
3-methyl-2-oxobutanoate synthase | 3-Carboxy-3-hydroxy-4-methylpentanoate + CoA + H+ <=> 3-methyl-2-oxobutanoate + Acetyl-CoA + H2O | cytosol | - | 665937.3.peg.759 and 665937.3.peg.760 | -
Valine Transaminase | 2-Oxoglutarate + L-valine <=> 3-methyl-2-oxobutanoate + L-glutamate(1-) | cytosol | 2.6.1.42, 2.6.1.6 | 665937.3.peg.2694 | -
Isoleucine Transaminase | 2-Oxoglutarate + L-isoleucine <=> 3-methyl-2-oxopentanoate + L-glutamate(1-) | cytosol | 2.6.1.42 | 665937.3.peg.2694 | -
Leucine Transaminase | 2-Oxoglutarate + L-leucine <=> 4-methyl-2-oxopentanoate + L-glutamate(1-) | cytosol | 2.6.1.42, 2.6.1.6, 2.6.1.67 | 665937.3.peg.2694 | -
3 hydroxyisobutyrate dehydrogenase | 3-hydroxy-2-methylpropanoate + NAD+ => 2-methyl-3-oxopropanoate + H+ + NADH | cytosol | - | 665937.3.peg.2426 | -
3-isopropylmalate dehydrogenase (EC 1.1.1.85) | 3-Carboxy-2-hydroxy-4-methylpentanoate + NAD+ <=> 3-Carboxy-4-methyl-2-oxopentanoate + H+ + NADH | cytosol | - | 665937.3.peg.1004 | -
2-Oxo-4-methyl-3-carboxypentanoate decarboxylation | 3-Carboxy-4-methyl-2-oxopentanoate + H+ => 4-methyl-2-oxopentanoate + CO2 | cytosol | 1.1.1.85 | - | -
3-isopropylmalate dehydratase | 3-Carboxy-2-hydroxy-4-methylpentanoate <=> 2-Isopropylmaleate + H2O | cytosol | 4.2.1.33 | (665937.3.peg.794 and 665937.3.peg.795 and 665937.3.peg.796) or (665937.3.peg.797 and 665937.3.peg.798) | -
2-isopropylmalate hydratase | 2-Isopropylmaleate + H2O <=> 3-Carboxy-3-hydroxy-4-methylpentanoate | cytosol | 4.2.1.33 | 665937.3.peg.794 and 665937.3.peg.795 and 665937.3.peg.796 and 665937.3.peg.797 and 665937.3.peg.798 | -
ketol-acid reductoisomerase (2,3-dihydroxy-3-methylbutanoate) | (R)-2,3-Dihydroxy-3-methylbutanoate + NADP+ <=> (S)-2-Acetolactate + H+ + NADPH | cytosol | 1.1.1.383, 1.1.1.86 | 665937.3.peg.1195 | -
2-Acetolactate pyruvate-lyase (carboxylating) | (S)-2-Acetolactate + Thiamine diphosphate <=> Hydroxy ethyl Thiamin diphosphate + pyruvate | cytosol | 2.2.1.6 | (665937.3.peg.1006 and 665937.3.peg.1194) or (665937.3.peg.2420 and 665937.3.peg.2421) | -
(S)-2-Aceto-2-hydroxybutanoate pyruvate-lyase (carboxylating) | 2-Oxobutanoate + Hydroxy ethyl Thiamin diphosphate <=> (S)-2-Aceto-2-hydroxybutanoate + Thiamine diphosphate | cytosol | - | (665937.3.peg.1006 and 665937.3.peg.1194) or (665937.3.peg.2420 and 665937.3.peg.2421) | -
(S)-2-Aceto-2-hydroxybutanoate isomerase | (S)-2-Aceto-2-hydroxybutanoate <=> (R)-3-Hydroxy-3-methyl-2-oxopentanoate | cytosol | - | 665937.3.peg.1195 | -
(R)-2,3-Dihydroxy-3-methylpentanoate:NADP+ oxidoreductase | (R)-2,3-Dihydroxy-3-methylpentanoate + NADP+ <=> (R)-3-Hydroxy-3-methyl-2-oxopentanoate + H+ + NADPH | cytosol | - | 665937.3.peg.1195 | -
ketol-acid reductoisomerase (2-Acetolactate) | (S)-2-Aceto-2-hydroxybutanoate + H+ + NADPH <=> (R)-2,3-Dihydroxy-3-methylpentanoate + NADP+ | cytosol | 1.1.1.86 | 665937.3.peg.1195 | -
Dihydroxy-acid dehydratase (2,3-dihydroxy-3-methylpentanoate) | (R)-2,3-Dihydroxy-3-methylpentanoate => 3-methyl-2-oxopentanoate + H2O | cytosol | 4.2.1.9 | 665937.3.peg.1005 and 665937.3.peg.641 | -
pyruvatethiamin diphosphate acetaldehydetransferase | H+ + pyruvate + Thiamine diphosphate => CO2 + Hydroxy ethyl Thiamin diphosphate | cytosol | - | (665937.3.peg.1006 and 665937.3.peg.1194) or (665937.3.peg.2420 and 665937.3.peg.2421) | -
Lipoamide synthase | S-Acetyldihydrolipoamide + Thiamine diphosphate => Hydroxy ethyl Thiamin diphosphate + lipoamide | cytosol | - | - | -
(S)-2-Acetolactate isomerase | (S)-2-Acetolactate <=> 2-Oxo-3-hydroxyisovalerate | cytosol | - | 665937.3.peg.1195 | -
ketol-acid reductoisomerase (2,3-dihydroxy-3-methylbutanoate) | (R)-2,3-Dihydroxy-3-methylbutanoate + NADP+ <=> 2-Oxo-3-hydroxyisovalerate + H+ + NADPH | cytosol | - | 665937.3.peg.1195 | -
2-Methylacetyl-CoA thiolase | 2-methylacetoacetyl-CoA(4-) + CoA => Acetyl-CoA + Propanoyl-CoA | cytosol | 2.3.1.16, 2.3.1.9 | 665937.3.peg.2424 | -
3-oxoacid CoA-transferase (Succinyl-CoA: acetoacetate) | acetoacetate + Succinyl-CoA <=> Acetoacetyl-CoA + Succinate | cytosol | - | 665937.3.peg.386 | -

Genes: 665937.3.peg.1195, 665937.3.peg.759, 665937.3.peg.760, 665937.3.peg.1006, 665937.3.peg.1194, 665937.3.peg.2420, 665937.3.peg.2421, 665937.3.peg.1123, 665937.3.peg.2020, 665937.3.peg.2023, 665937.3.peg.960, 665937.3.peg.2427, 665937.3.peg.841, 665937.3.peg.915, 665937.3.peg.1005, 665937.3.peg.641, 665937.3.peg.2426, 665937.3.peg.2694, 665937.3.peg.1004, 665937.3.peg.794, 665937.3.peg.795, 665937.3.peg.796, 665937.3.peg.797, 665937.3.peg.798, 665937.3.peg.2424, 665937.3.peg.386

Subsystem: Valine, leucine, and isoleucine metabolism